One subsystem of Escherichia coli str. K-12 substr. MG1655 (brsynth/rpExtractSink), a genome-scale metabolic model of Escherichia coli K-12: 10 reactions and 7 genes.
The model file names no subsystems; reactions are grouped by the subsystem or pathway that their identifiers have in BiGG, VMH, KEGG or MetaCyc, so a group may be only a fragment of its pathway.

1. R1D0E6BA2, EC 2.2.1.7
   H(+) + pyruvate + D-glyceraldehyde 3-phosphate -> CO2 + 1-deoxy-D-xylulose 5-phosphate  (cytoplasm)
   Genes: DXS_ECOLI

2. R718431EF, EC 2.7.1.35
   ATP + pyridoxamine -> H(+) + pyridoxamine 5'-phosphate + ADP  (cytoplasm)
   Genes: PDXK_ECOLI

3. R47BD1A4, EC 1.4.3.5
   H2O + pyridoxamine 5'-phosphate + O2 -> NH4(+) + pyridoxal 5'-phosphate + H2O2  (cytoplasm)
   Genes: PDXH_ECOLI

4. RE1E9863A, EC 2.7.1.35
   ATP + pyridoxal -> H(+) + pyridoxal 5'-phosphate + ADP  (cytoplasm)
   Genes: PDXK_ECOLI or PDXY_ECOLI

5. RE9474F1A, EC 1.2.1.72
   2 H(+) + NADH + 4-phospho-D-erythronate <-> H2O + D-erythrose 4-phosphate + NAD(+)  (cytoplasm)
   Genes: E4PD_ECOLI

6. RCB88A99D, EC 1.1.1.290
   4-phospho-D-erythronate + NAD(+) <-> H(+) + NADH + (R)-3-hydroxy-2-oxo-4-phosphonooxybutanoate  (cytoplasm)
   Genes: PDXB_ECOLI

7. RB62274B5, EC 2.6.1.52
   (R)-3-hydroxy-2-oxo-4-phosphonooxybutanoate + L-glutamate <-> 2-oxoglutarate + 4-(phosphonooxy)-L-threonine  (cytoplasm)
   Genes: SERC_ECOLI

8. R40B2620, EC 3.1.3.74
   H2O + pyridoxine 5'-phosphate(2-) -> pyridoxine + phosphate  (cytoplasm)

9. R74E65BB2, EC 2.7.1.35
   ATP + pyridoxine -> H(+) + pyridoxine 5'-phosphate(2-) + ADP  (cytoplasm)
   Genes: PDXK_ECOLI

10. R9A4262A, EC 1.4.3.5
   O2 + pyridoxine 5'-phosphate(2-) -> pyridoxal 5'-phosphate + H2O2  (cytoplasm)
   Genes: PDXH_ECOLI

Genes: DXS_ECOLI, PDXH_ECOLI, PDXK_ECOLI, SERC_ECOLI, PDXB_ECOLI, PDXY_ECOLI, E4PD_ECOLI

Subsystem: seed:Pyridoxin (Vitamin B6) Biosynthesis/Pyridoxamine to Pyridoxal5P